# Cysteine and methionine metabolism - Campylobacter coli RM5611
KEGG pathway ccoi00270
Organism: Campylobacter coli RM5611 (Prokaryotes > Bacteria > Campylobacterota > Campylobacter)
Projected from a reference pathway through KEGG orthologs, so not all of it need apply to this organism.
Class: Metabolism > Amino acid metabolism

## Cysteine biosynthesis, serine => cysteine (module M00021, complete in this genome)
1. L-Serine <=> O-Acetyl-L-serine. L-Serine + Acetyl-CoA <=> O-Acetyl-L-serine + CoA (R00586, EC 2.3.1.30). Catalysed by serine O-acetyltransferase: YSU_05245.
2. O-Acetyl-L-serine + Hydrogen sulfide => L-Cysteine. O-Acetyl-L-serine + Hydrogen sulfide <=> L-Cysteine + Acetate (R00897, EC 2.5.1.47). Catalysed by cysteine synthase: YSU_04310.

## Methionine biosynthesis, aspartate => homoserine => methionine (module M00017, partly present)
1. L-Aspartate => 4-Phospho-L-aspartate. ATP + L-Aspartate <=> ADP + 4-Phospho-L-aspartate (R00480, EC 2.7.2.4). Catalysed by aspartate kinase: YSU_02540.
2. 4-Phospho-L-aspartate => L-Aspartate 4-semialdehyde. L-Aspartate 4-semialdehyde + Orthophosphate + NADP+ <=> 4-Phospho-L-aspartate + NADPH + H+ (R02291, EC 1.2.1.11). Catalysed by aspartate-semialdehyde dehydrogenase: YSU_03935.
3. L-Aspartate 4-semialdehyde <=> L-Homoserine. L-Homoserine + NAD+ <=> L-Aspartate 4-semialdehyde + NADH + H+ (R01773, EC 1.1.1.3). Catalysed by homoserine dehydrogenase: YSU_08140. Alternatively: L-Homoserine + NADP+ <=> L-Aspartate 4-semialdehyde + NADPH + H+ (R01775, EC 1.1.1.3). Catalysed by homoserine dehydrogenase: YSU_08140.
4. L-Homoserine <=> O-Succinyl-L-homoserine. Succinyl-CoA + L-Homoserine <=> CoA + O-Succinyl-L-homoserine (R01777, EC 2.3.1.46). Catalysed by homoserine O-succinyltransferase/O-acetyltransferase: YSU_08760.
5. O-Succinyl-L-homoserine => L-Cystathionine. Reaction R03260. No gene is listed for this step.
6. From the product of step 3: L-Homoserine => O-Phospho-L-homoserine. ATP + L-Homoserine <=> ADP + O-Phospho-L-homoserine (R01771, EC 2.7.1.39). Catalysed by homoserine kinase: YSU_08225.
7. O-Phospho-L-homoserine => L-Cystathionine. Reaction R13363. No gene is listed for this step.
8. L-Cystathionine => L-Homocysteine. L-Cystathionine + H2O <=> L-Homocysteine + Ammonia + Pyruvate (R01286, EC 4.4.1.13). Catalysed by cysteine-S-conjugate beta-lyase: YSU_01935.
9. L-Homocysteine => L-Methionine. 5-Methyltetrahydropteroyltri-L-glutamate + L-Homocysteine <=> Tetrahydropteroyltri-L-glutamate + L-Methionine (R04405, EC 2.1.1.14). Catalysed by 5-methyltetrahydropteroyltriglutamate--homocysteine methyltransferase: YSU_03015.

## Further reactions
- L-Methionine => S-Adenosyl-L-methionine. Orthophosphate + Diphosphate + S-Adenosyl-L-methionine <=> ATP + L-Methionine + H2O (R00177, EC 2.5.1.6). Catalysed by S-adenosylmethionine synthetase: YSU_03510.
- 5'-Methylthioadenosine => 5-Methylthio-D-ribose. 5'-Methylthioadenosine + H2O <=> Adenine + 5-Methylthio-D-ribose (R01401, EC 3.2.2.9). Catalysed by adenosylhomocysteine/aminodeoxyfutalosine nucleosidase: YSU_08315.
- 5'-Methylthioadenosine => S-Methyl-5-thio-D-ribose 1-phosphate. 5'-Methylthioadenosine + Orthophosphate <=> Adenine + S-Methyl-5-thio-D-ribose 1-phosphate (R01402, EC 2.4.2.28). Catalysed by purine-nucleoside/S-methyl-5'-thioadenosine phosphorylase / adenosine deaminase: YSU_02915.
- S-Adenosyl-L-homocysteine => S-Ribosyl-L-homocysteine. S-Adenosyl-L-homocysteine + H2O <=> S-Ribosyl-L-homocysteine + Adenine (R00194, EC 3.2.2.9). Catalysed by adenosylhomocysteine/aminodeoxyfutalosine nucleosidase: YSU_08315.
- S-Ribosyl-L-homocysteine => L-Homocysteine. S-Ribosyl-L-homocysteine <=> (S)-4,5-Dihydroxypentane-2,3-dione + L-Homocysteine (R01291, EC 4.4.1.21). Catalysed by S-ribosylhomocysteine lyase: YSU_03030.
- Methanethiol => L-Methionine. O-Acetyl-L-homoserine + Methanethiol <=> L-Methionine + Acetate (R00651, EC 2.5.1.49). Catalysed by O-acetylhomoserine (thiol)-lyase: YSU_08775.
- L-Homoserine => O-Acetyl-L-homoserine. Acetyl-CoA + L-Homoserine <=> CoA + O-Acetyl-L-homoserine (R01776, EC 2.3.1.31). Catalysed by homoserine O-succinyltransferase/O-acetyltransferase: YSU_08760.
- O-Acetyl-L-homoserine => L-Homocysteine. O-Acetyl-L-homoserine + Hydrogen sulfide <=> L-Homocysteine + Acetate (R01287, EC 2.5.1.49). Catalysed by O-acetylhomoserine (thiol)-lyase: YSU_08775.
- O-Acetyl-L-homoserine => L-Homocysteine. O-Acetyl-L-homoserine + Thiosulfate + Thioredoxin + H+ <=> L-Homocysteine + Sulfite + Thioredoxin disulfide + Acetate (R02026). Catalysed by O-acetylhomoserine (thiol)-lyase: YSU_08775.
- 2-Oxobutanoate <=> (S)-2-Aminobutanoate. (S)-2-Aminobutanoate + 2-Oxoglutarate <=> 2-Oxobutanoate + L-Glutamate (R10991, EC 2.6.1.42). Catalysed by branched-chain amino acid aminotransferase: YSU_07605.
- L-Cysteine <=> Pyruvate. L-Cysteine + H2O <=> Hydrogen sulfide + Pyruvate + Ammonia (R00782, EC 4.4.1.13). Catalysed by cysteine-S-conjugate beta-lyase: YSU_01935.
- 3-Sulfino-L-alanine => 3-Sulfinylpyruvate. 3-Sulfino-L-alanine + 2-Oxoglutarate <=> 3-Sulfinylpyruvate + L-Glutamate (R02619, EC 2.6.1.1). Catalysed by aspartate aminotransferase: YSU_05250.
- Mercaptopyruvate => 3-Mercaptolactate. 3-Mercaptolactate + NAD+ <=> Mercaptopyruvate + NADH + H+ (R03104, EC 1.1.1.27). Catalysed by L-lactate dehydrogenase: YSU_03175.
- L-Cysteine <=> Mercaptopyruvate. L-Cysteine + 2-Oxoglutarate <=> Mercaptopyruvate + Glutamate (R00896, EC 2.6.1.1). Catalysed by aspartate aminotransferase: YSU_05250.
- L-Cysteate <=> 3-Sulfopyruvate. L-Cysteate + 2-Oxoglutarate <=> 3-Sulfopyruvate + L-Glutamate (R02433, EC 2.6.1.1). Catalysed by aspartate aminotransferase: YSU_05250.
- L-Cystine => Thiocysteine. L-Cystine + H2O <=> Pyruvate + Ammonia + Thiocysteine (R02408, EC 4.4.1.13). Catalysed by cysteine-S-conjugate beta-lyase: YSU_01935.
- L-Serine => Dehydroalanine. L-Serine <=> Dehydroalanine + H2O (R00590, EC 4.3.1.17). Catalysed by L-serine dehydratase: YSU_00695.
- O-Phospho-L-serine <=> 3-Phosphonooxypyruvate. O-Phospho-L-serine + 2-Oxoglutarate <=> 3-Phosphonooxypyruvate + L-Glutamate (R04173, EC 2.6.1.52). Catalysed by phosphoserine aminotransferase: YSU_07245.
- 3-Phosphonooxypyruvate <=> 3-Phospho-D-glycerate. 3-Phospho-D-glycerate + NAD+ <=> 3-Phosphonooxypyruvate + NADH + H+ (R01513, EC 1.1.1.95). Catalysed by D-3-phosphoglycerate dehydrogenase / 2-oxoglutarate reductase: YSU_04410.
- O-Phospho-L-serine => L-Cysteine. O-Phospho-L-serine + Hydrogen sulfide <=> L-Cysteine + Orthophosphate (R07274, EC 2.5.1.47). Catalysed by cysteine synthase: YSU_04310.
- 1-Aminocyclopropane-1-carboxylate => 2-Oxobutanoate. 1-Aminocyclopropane-1-carboxylate + H2O <=> 2-Oxobutanoate + Ammonia (R00997, EC 3.5.99.7). Catalysed by 1-aminocyclopropane-1-carboxylate deaminase: YSU_02625.
- (2R)-3-Sulfolactate <=> 3-Sulfopyruvate. (2R)-3-Sulfolactate + NAD+ <=> 3-Sulfopyruvate + NADH + H+ (R07136, EC 1.1.1.37). Catalysed by malate dehydrogenase: YSU_06205.

## Modules complete in this genome
- Cysteine biosynthesis, serine => cysteine (M00021)
